One subsystem of LPL_RA11 (Devlin-Moyer/macaw), a genome-scale metabolic model of Lactiplantibacillus plantarum WCFS1: 3 reactions and 3 genes.

1. dTDP-3,4-diketo-2,6-dideoxy-D-glucose 3-ketoreductase;dTDP-2,6-dideoxy-D-glycero-hex-2-enos-4-ulose 3-ketoreductase;dTDP-3,4-didehydro-2,6-dideoxy-alpha-D-glucose reductase, EC 1.1.1.384
   dTDP-3,4-didehydro-2,6-dideoxy-alpha-D-glucose + NADPH + H+ => dTDP-4-dehydro-2,6-dideoxy-alpha-D-threo-hexopyranose + NADP+  (system)
   Genes: lp_1136
   Evidence: PMID 11932454

2. glucose-1-phosphate thymidylyltransferase;dTDP-glucose pyrophosphorylase, EC 2.7.7.24
   alpha-D-glucopyranose 1-phosphate + H+ + dTTP <=> dTDP-alpha-D-glucose + diphosphate  (system)
   Genes: lp_1186

3. dTDP-glucose 4,6-dehydratase;dTDP-glucose-4,6-dehydratase;dTDP-D-glucose 4,6-dehydratase, EC 4.2.1.46
   dTDP-alpha-D-glucose => dTDP-4-dehydro-6-deoxy-alpha-D-glucopyranose + H2O  (system)
   Genes: lp_1189

Subsystem: dTDP-L-olivose biosynthesis